The Consensus Genome-Scale Metabolic Model of Yeast (hongzhonglu/digital_cell_course): genome-scale metabolic model of Saccharomyces cerevisiae S288C
File BY4741_Stressed_1784042160_C50_BY37.xml in the GitHub repository hongzhonglu/digital_cell_course.

The model has 2907 reactions, 2304 metabolites and 767 genes. Metabolites by compartment: cytoplasm 736, extracellular 278, endoplasmic reticulum membrane 224, mitochondrion 220, mitochondrial membrane 133, lipid particle 124, cell envelope 108, endoplasmic reticulum 99, vacuolar membrane 86, nucleus 79, Golgi membrane 62, Golgi 59, peroxisome 51, vacuole 45.

Subsystems (reactions, genes):
- Glycerophospholipid metabolism: 339, 20
- Exchange reaction: 273, 0
- Glycerolipid metabolism: 262, 20
- Transport [c, e]: 211, 94
- SLIME reaction: 188, 0
- Transport [c, m]: 109, 22
- Inositol phosphate metabolism: 95, 16
- Sphingoglycolipid metabolism: 80, 1
- Transport [erm, lp]: 78, 0
- Transport [c, erm]: 72, 3
- Purine metabolism: 53, 32
- Transport [ce, erm]: 52, 1
- Transport [c, n]: 49, 0
- Transport [er, g]: 41, 1
- Transport [erm, vm]: 40, 0
- Transport [c, v]: 38, 14
- Transport [c, lp]: 34, 0
- Pyrimidine metabolism: 33, 23
- Transport [c, ce]: 32, 4
- Transport [erm, gm]: 32, 1
- Transport [erm, mm]: 30, 0
- tRNA metabolism: 29, 29
- Transport [c, er]: 27, 3
- Glycolysis / gluconeogenesis: 26, 42
- Transport [c, p]: 26, 0
- Cysteine and methionine metabolism: 22, 25
- Arginine and proline metabolism: 22, 14
- Glycine, serine and threonine metabolism: 22, 19
- Phenylalanine, tyrosine and tryptophan biosynthesis: 21, 14
- Fatty acid ester pathway: 21, 22
- Valine, leucine and isoleucine metabolism: 20, 10
- Steroid biosynthesis: 19, 14
- Fatty acid biosynthesis: 18, 10
- Citrate cycle (TCA cycle): 17, 23
- Tryptophan metabolism: 15, 13
- Transport [c, g]: 15, 3
- Nicotinate and nicotinamide metabolism: 14, 16
- Pentose phosphate pathway: 14, 18
- Transport [c, mm]: 14, 0
- Riboflavin metabolism: 13, 13
- Biosynthesis of unsaturated fatty acids: 13, 3
- Transport [c, vm]: 13, 0
- Sulfur metabolism: 12, 11
- Complex alcohol metabolism: 12, 13
- Porphyrin and chlorophyll metabolism: 12, 21
- Pyruvate metabolism: 12, 14
- Dipeptidases: 12, 3
- Starch and sucrose metabolism: 11, 24
- Folate biosynthesis: 11, 9
- Histidine metabolism: 10, 7
- Alanine, aspartate and glutamate metabolism: 10, 11
- Pantothenate and coa biosynthesis: 10, 10
- Tyrosine metabolism: 10, 7
- N-glycan biosynthesis: 10, 19
- Glutathione metabolism: 10, 16
- Thiamine metabolism: 10, 6
- Fatty acid degradation: 9, 3
- Oxidative phosphorylation: 9, 53
- Alternate carbon metabolism: 9, 6
- Fructose and mannose metabolism: 9, 8
- Growth: 9, 0
- Lysine metabolism: 8, 13
- Arginine biosynthesis: 8, 7
- Sphingolipid metabolism: 8, 3
- Terpenoid backbone biosynthesis: 8, 8
- Galactose metabolism: 8, 5
- Transport [erm, n]: 8, 0
- Transport [vm, gm]: 8, 0
- Transport [vm, ce]: 8, 0
- Vitamin b6 metabolism: 7, 4
- One carbon pool by folate: 7, 4
- Glyoxylate and dicarboxylate metabolism: 7, 3
- Amino sugar and nucleotide sugar metabolism: 7, 11
- Butanoate metabolism: 6, 5
- Phenylalanine metabolism: 6, 10
- Pentose and glucuronate interconversions: 6, 2
- Arachidonic acid metabolism: 6, 1
- Transport [c, gm]: 6, 0
- Transport [m, mm]: 6, 3
- Transport [erm, er]: 5, 1
- Transport [p, m]: 5, 0
- Ubiquinone and other terpenoid-quinone biosynthesis: 4, 1
- Beta-alanine metabolism: 4, 3
- C5-branched dibasic acid metabolism: 4, 3
- Nitrogen metabolism: 4, 1
- Propanoate metabolism: 2, 1
- Glycosylphosphatidylinositol (gpi)-anchor biosynthesis: 2, 3
- Superoxide metabolism: 2, 2
- Lipoic acid metabolism: 2, 1
- Taurine and hypotaurine metabolism: 2, 0
- Biotin metabolism: 1, 0
- Transport [e, ce]: 1, 2
- Transport [m, v]: 1, 2
- Other: 1, 1

Biomass reaction biomass pseudoreaction: 55.3 ATP + 55.3 H2O + lipid + protein + carbohydrate + RNA + DNA + cofactor + ion => 55.3 ADP + biomass + 55.3 H+ + 55.3 phosphate